Metabolic pathways - Ruegeria sp. AD91A (part 1 of 9)
KEGG pathway rua01100
Organism: Ruegeria sp. AD91A (Prokaryotes > Bacteria > Alphaproteobacteria > Ruegeria)
Projected from a reference pathway through KEGG orthologs, so not all of it need apply to this organism.
Class: Pathway map

Fatty acid biosynthesis, elongation (module M00083, complete in this genome):
(1) Acetyl-[acyl-carrier protein] + Malonyl-[acyl-carrier protein] <=> Acetoacetyl-[acp]. Acetyl-[acyl-carrier protein] + Malonyl-[acyl-carrier protein] <=> Acetoacetyl-[acp] + CO2 + Acyl-carrier protein (R04355, EC 2.3.1.179, 2.3.1.41). Catalysed by 3-oxoacyl-[acyl-carrier-protein] synthase I: D1823_10155; 3-oxoacyl-[acyl-carrier-protein] synthase II: fabF (D1823_03365).
(2) Acetoacetyl-[acp] <=> (3R)-3-Hydroxybutanoyl-[acyl-carrier protein]. (3R)-3-Hydroxybutanoyl-[acyl-carrier protein] + NADP+ <=> Acetoacetyl-[acp] + NADPH + H+ (R04533, EC 1.1.1.100). Catalysed by 3-oxoacyl-[acyl-carrier protein] reductase: D1823_03180, fabG (D1823_03345), D1823_04190, D1823_06675, D1823_15875.
(3) (3R)-3-Hydroxybutanoyl-[acyl-carrier protein] <=> But-2-enoyl-[acyl-carrier protein]. (3R)-3-Hydroxybutanoyl-[acyl-carrier protein] <=> But-2-enoyl-[acyl-carrier protein] + H2O (R04428, EC 4.2.1.59). Catalysed by 3-hydroxyacyl-[acyl-carrier protein] dehydratase / trans-2-decenoyl-[acyl-carrier protein] isomerase: D1823_10150; 3-hydroxyacyl-[acyl-carrier-protein] dehydratase: fabZ (D1823_05720).
(4) But-2-enoyl-[acyl-carrier protein] <=> Butyryl-[acp]. Butyryl-[acp] + NAD+ <=> But-2-enoyl-[acyl-carrier protein] + NADH + H+ (R04429, EC 1.3.1.9). Catalysed by enoyl-[acyl-carrier protein] reductase I: fabI (D1823_04795), D1823_10160. Alternatively: Butyryl-[acp] + NADP+ <=> But-2-enoyl-[acyl-carrier protein] + NADPH + H+ (R04430, EC 1.3.1.10). Catalysed by enoyl-[acyl-carrier protein] reductase I: fabI, D1823_10160.
(5) Butyryl-[acp] + Malonyl-[acyl-carrier protein] <=> 3-Oxohexanoyl-[acp]. Butyryl-[acp] + Malonyl-[acyl-carrier protein] <=> 3-Oxohexanoyl-[acp] + CO2 + Acyl-carrier protein (R04952, EC 2.3.1.179, 2.3.1.41). Catalysed by 3-oxoacyl-[acyl-carrier-protein] synthase I: D1823_10155; 3-oxoacyl-[acyl-carrier-protein] synthase II: fabF.
(6) 3-Oxohexanoyl-[acp] <=> (3R)-3-Hydroxyhexanoyl-[acyl-carrier protein]. (3R)-3-Hydroxyhexanoyl-[acyl-carrier protein] + NADP+ <=> 3-Oxohexanoyl-[acp] + NADPH + H+ (R04953, EC 1.1.1.100). Catalysed by 3-oxoacyl-[acyl-carrier protein] reductase: D1823_03180, fabG, D1823_04190, D1823_06675, D1823_15875.
(7) (3R)-3-Hydroxyhexanoyl-[acyl-carrier protein] <=> trans-Hex-2-enoyl-[acp]. (3R)-3-Hydroxyhexanoyl-[acyl-carrier protein] <=> trans-Hex-2-enoyl-[acp] + H2O (R04954, EC 4.2.1.59). Catalysed by 3-hydroxyacyl-[acyl-carrier protein] dehydratase / trans-2-decenoyl-[acyl-carrier protein] isomerase: D1823_10150; 3-hydroxyacyl-[acyl-carrier-protein] dehydratase: fabZ.
(8) trans-Hex-2-enoyl-[acp] <=> Hexanoyl-[acp]. Hexanoyl-[acp] + NAD+ <=> trans-Hex-2-enoyl-[acp] + NADH + H+ (R04955, EC 1.3.1.9). Catalysed by enoyl-[acyl-carrier protein] reductase I: fabI, D1823_10160. Alternatively: Hexanoyl-[acp] + NADP+ <=> trans-Hex-2-enoyl-[acp] + NADPH + H+ (R04956, EC 1.3.1.10). Catalysed by enoyl-[acyl-carrier protein] reductase I: fabI, D1823_10160.
(9) Hexanoyl-[acp] + Malonyl-[acyl-carrier protein] <=> 3-Oxooctanoyl-[acp]. Hexanoyl-[acp] + Malonyl-[acyl-carrier protein] <=> 3-Oxooctanoyl-[acp] + CO2 + Acyl-carrier protein (R04957, EC 2.3.1.179, 2.3.1.41). Catalysed by 3-oxoacyl-[acyl-carrier-protein] synthase I: D1823_10155; 3-oxoacyl-[acyl-carrier-protein] synthase II: fabF.
(10) 3-Oxooctanoyl-[acp] <=> (3R)-3-Hydroxyoctanoyl-[acyl-carrier protein]. (3R)-3-Hydroxyoctanoyl-[acyl-carrier protein] + NADP+ <=> 3-Oxooctanoyl-[acp] + NADPH + H+ (R04536, EC 1.1.1.100). Catalysed by 3-oxoacyl-[acyl-carrier protein] reductase: D1823_03180, fabG, D1823_04190, D1823_06675, D1823_15875.
(11) (3R)-3-Hydroxyoctanoyl-[acyl-carrier protein] <=> trans-Oct-2-enoyl-[acp]. (3R)-3-Hydroxyoctanoyl-[acyl-carrier protein] <=> trans-Oct-2-enoyl-[acp] + H2O (R04537, EC 4.2.1.59). Catalysed by 3-hydroxyacyl-[acyl-carrier protein] dehydratase / trans-2-decenoyl-[acyl-carrier protein] isomerase: D1823_10150; 3-hydroxyacyl-[acyl-carrier-protein] dehydratase: fabZ.
(12) trans-Oct-2-enoyl-[acp] <=> Octanoyl-[acp]. Octanoyl-[acp] + NAD+ <=> trans-Oct-2-enoyl-[acp] + NADH + H+ (R04958, EC 1.3.1.9). Catalysed by enoyl-[acyl-carrier protein] reductase I: fabI, D1823_10160. Alternatively: Octanoyl-[acp] + NADP+ <=> trans-Oct-2-enoyl-[acp] + NADPH + H+ (R04959, EC 1.3.1.10). Catalysed by enoyl-[acyl-carrier protein] reductase I: fabI, D1823_10160.
(13) Octanoyl-[acp] + Malonyl-[acyl-carrier protein] <=> 3-Oxodecanoyl-[acp]. Octanoyl-[acp] + Malonyl-[acyl-carrier protein] <=> 3-Oxodecanoyl-[acp] + CO2 + Acyl-carrier protein (R04960, EC 2.3.1.179, 2.3.1.41). Catalysed by 3-oxoacyl-[acyl-carrier-protein] synthase I: D1823_10155; 3-oxoacyl-[acyl-carrier-protein] synthase II: fabF.
(14) 3-Oxodecanoyl-[acp] <=> (3R)-3-Hydroxydecanoyl-[acyl-carrier protein]. (3R)-3-Hydroxydecanoyl-[acyl-carrier protein] + NADP+ <=> 3-Oxodecanoyl-[acp] + NADPH (R04534, EC 1.1.1.100). Catalysed by 3-oxoacyl-[acyl-carrier protein] reductase: D1823_03180, fabG, D1823_04190, D1823_06675, D1823_15875.
(15) (3R)-3-Hydroxydecanoyl-[acyl-carrier protein] <=> trans-Dec-2-enoyl-[acp]. (3R)-3-Hydroxydecanoyl-[acyl-carrier protein] <=> trans-Dec-2-enoyl-[acp] + H2O (R04535, EC 4.2.1.59). Catalysed by 3-hydroxyacyl-[acyl-carrier protein] dehydratase / trans-2-decenoyl-[acyl-carrier protein] isomerase: D1823_10150; 3-hydroxyacyl-[acyl-carrier-protein] dehydratase: fabZ.
(16) trans-Dec-2-enoyl-[acp] <=> Decanoyl-[acp]. Decanoyl-[acp] + NAD+ <=> trans-Dec-2-enoyl-[acp] + NADH + H+ (R04961, EC 1.3.1.9). Catalysed by enoyl-[acyl-carrier protein] reductase I: fabI, D1823_10160. Alternatively: Decanoyl-[acp] + NADP+ <=> trans-Dec-2-enoyl-[acp] + NADPH + H+ (R04962, EC 1.3.1.10). Catalysed by enoyl-[acyl-carrier protein] reductase I: fabI, D1823_10160.
(17) Decanoyl-[acp] + Malonyl-[acyl-carrier protein] <=> 3-Oxododecanoyl-[acp]. Decanoyl-[acp] + Malonyl-[acyl-carrier protein] <=> 3-Oxododecanoyl-[acp] + CO2 + Acyl-carrier protein (R04963, EC 2.3.1.179, 2.3.1.41). Catalysed by 3-oxoacyl-[acyl-carrier-protein] synthase I: D1823_10155; 3-oxoacyl-[acyl-carrier-protein] synthase II: fabF.
(18) 3-Oxododecanoyl-[acp] <=> (3R)-3-Hydroxydodecanoyl-[acyl-carrier protein]. (3R)-3-Hydroxydodecanoyl-[acyl-carrier protein] + NADP+ <=> 3-Oxododecanoyl-[acp] + NADPH + H+ (R04964, EC 1.1.1.100). Catalysed by 3-oxoacyl-[acyl-carrier protein] reductase: D1823_03180, fabG, D1823_04190, D1823_06675, D1823_15875.
(19) (3R)-3-Hydroxydodecanoyl-[acyl-carrier protein] <=> trans-Dodec-2-enoyl-[acp]. (3R)-3-Hydroxydodecanoyl-[acyl-carrier protein] <=> trans-Dodec-2-enoyl-[acp] + H2O (R04965, EC 4.2.1.59). Catalysed by 3-hydroxyacyl-[acyl-carrier protein] dehydratase / trans-2-decenoyl-[acyl-carrier protein] isomerase: D1823_10150; 3-hydroxyacyl-[acyl-carrier-protein] dehydratase: fabZ.
(20) trans-Dodec-2-enoyl-[acp] <=> Dodecanoyl-[acyl-carrier protein]. Dodecanoyl-[acyl-carrier protein] + NAD+ <=> trans-Dodec-2-enoyl-[acp] + NADH + H+ (R04724, EC 1.3.1.9). Catalysed by enoyl-[acyl-carrier protein] reductase I: fabI, D1823_10160. Alternatively: Dodecanoyl-[acyl-carrier protein] + NADP+ <=> trans-Dodec-2-enoyl-[acp] + NADPH + H+ (R04725, EC 1.3.1.10). Catalysed by enoyl-[acyl-carrier protein] reductase I: fabI, D1823_10160.
(21) Dodecanoyl-[acyl-carrier protein] + Malonyl-[acyl-carrier protein] <=> 3-Oxotetradecanoyl-[acp]. Dodecanoyl-[acyl-carrier protein] + Malonyl-[acyl-carrier protein] <=> 3-Oxotetradecanoyl-[acp] + CO2 + Acyl-carrier protein (R04726, EC 2.3.1.179, 2.3.1.41). Catalysed by 3-oxoacyl-[acyl-carrier-protein] synthase I: D1823_10155; 3-oxoacyl-[acyl-carrier-protein] synthase II: fabF.
(22) 3-Oxotetradecanoyl-[acp] <=> (3R)-3-Hydroxytetradecanoyl-[acyl-carrier protein]. (3R)-3-Hydroxytetradecanoyl-[acyl-carrier protein] + NADP+ <=> 3-Oxotetradecanoyl-[acp] + NADPH + H+ (R04566, EC 1.1.1.100). Catalysed by 3-oxoacyl-[acyl-carrier protein] reductase: D1823_03180, fabG, D1823_04190, D1823_06675, D1823_15875.
(23) (3R)-3-Hydroxytetradecanoyl-[acyl-carrier protein] <=> trans-Tetradec-2-enoyl-[acp]. (3R)-3-Hydroxytetradecanoyl-[acyl-carrier protein] <=> trans-Tetradec-2-enoyl-[acp] + H2O (R04568, EC 4.2.1.59). Catalysed by 3-hydroxyacyl-[acyl-carrier protein] dehydratase / trans-2-decenoyl-[acyl-carrier protein] isomerase: D1823_10150; 3-hydroxyacyl-[acyl-carrier-protein] dehydratase: fabZ.
(24) trans-Tetradec-2-enoyl-[acp] <=> Tetradecanoyl-[acp]. Tetradecanoyl-[acp] + NAD+ <=> trans-Tetradec-2-enoyl-[acp] + NADH + H+ (R04966, EC 1.3.1.9). Catalysed by enoyl-[acyl-carrier protein] reductase I: fabI, D1823_10160. Alternatively: Tetradecanoyl-[acp] + NADP+ <=> trans-Tetradec-2-enoyl-[acp] + NADPH + H+ (R04967, EC 1.3.1.10). Catalysed by enoyl-[acyl-carrier protein] reductase I: fabI, D1823_10160.
(25) Tetradecanoyl-[acp] + Malonyl-[acyl-carrier protein] <=> 3-Oxohexadecanoyl-[acp]. Tetradecanoyl-[acp] + Malonyl-[acyl-carrier protein] <=> 3-Oxohexadecanoyl-[acp] + CO2 + Acyl-carrier protein (R04968, EC 2.3.1.179, 2.3.1.41). Catalysed by 3-oxoacyl-[acyl-carrier-protein] synthase I: D1823_10155; 3-oxoacyl-[acyl-carrier-protein] synthase II: fabF.
(26) 3-Oxohexadecanoyl-[acp] <=> (3R)-3-Hydroxypalmitoyl-[acyl-carrier protein]. (3R)-3-Hydroxypalmitoyl-[acyl-carrier protein] + NADP+ <=> 3-Oxohexadecanoyl-[acp] + NADPH + H+ (R04543, EC 1.1.1.100). Catalysed by 3-oxoacyl-[acyl-carrier protein] reductase: D1823_03180, fabG, D1823_04190, D1823_06675, D1823_15875.
(27) (3R)-3-Hydroxypalmitoyl-[acyl-carrier protein] <=> trans-Hexadec-2-enoyl-[acp]. (3R)-3-Hydroxypalmitoyl-[acyl-carrier protein] <=> trans-Hexadec-2-enoyl-[acp] + H2O (R04544, EC 4.2.1.59). Catalysed by 3-hydroxyacyl-[acyl-carrier protein] dehydratase / trans-2-decenoyl-[acyl-carrier protein] isomerase: D1823_10150; 3-hydroxyacyl-[acyl-carrier-protein] dehydratase: fabZ.
(28) trans-Hexadec-2-enoyl-[acp] <=> Hexadecanoyl-[acp]. Hexadecanoyl-[acp] + NAD+ <=> trans-Hexadec-2-enoyl-[acp] + NADH + H+ (R04969, EC 1.3.1.9). Catalysed by enoyl-[acyl-carrier protein] reductase I: fabI, D1823_10160. Alternatively: Hexadecanoyl-[acp] + NADP+ <=> trans-Hexadec-2-enoyl-[acp] + NADPH + H+ (R04970, EC 1.3.1.10). Catalysed by enoyl-[acyl-carrier protein] reductase I: fabI, D1823_10160.

Ethylmalonyl pathway (module M00373, complete in this genome):
(1) Acetyl-CoA <=> Acetoacetyl-CoA. 2 Acetyl-CoA <=> CoA + Acetoacetyl-CoA (R00238, EC 2.3.1.9). Catalysed by acetyl-CoA C-acetyltransferase: D1823_08715, D1823_12330, D1823_13750, D1823_16960.
(2) Acetoacetyl-CoA <=> (R)-3-Hydroxybutanoyl-CoA. (R)-3-Hydroxybutanoyl-CoA + NADP+ <=> Acetoacetyl-CoA + NADPH + H+ (R01977, EC 1.1.1.36). Catalysed by acetoacetyl-CoA reductase: phbB (D1823_12335).
(3) (R)-3-Hydroxybutanoyl-CoA <=> Crotonoyl-CoA. (R)-3-Hydroxybutanoyl-CoA <=> Crotonoyl-CoA + H2O (R03027, EC 4.2.1.55). Catalysed by 3-hydroxybutyryl-CoA dehydratase: D1823_18370.
(4) Crotonoyl-CoA <=> (2S)-Ethylmalonyl-CoA. (2S)-Ethylmalonyl-CoA + NADP+ <=> Crotonoyl-CoA + CO2 + NADPH + H+ (R09291, EC 1.3.1.85). Catalysed by crotonyl-CoA carboxylase/reductase: ccrA (D1823_12085).
(5) (2S)-Ethylmalonyl-CoA <=> (2R)-Ethylmalonyl-CoA (R09979, EC 5.1.99.1). Catalysed by methylmalonyl-CoA/ethylmalonyl-CoA epimerase: mce (D1823_00140).
(6) (2R)-Ethylmalonyl-CoA <=> (2S)-Methylsuccinyl-CoA (R09292, EC 5.4.99.63). Catalysed by ethylmalonyl-CoA mutase: D1823_12095.
(7) (2S)-Methylsuccinyl-CoA <=> 2-Methylfumaryl-CoA. (2S)-Methylsuccinyl-CoA + Electron-transferring flavoprotein <=> 2-Methylfumaryl-CoA + Reduced electron-transferring flavoprotein (R09293, EC 1.3.8.12). Catalysed by (2S)-methylsuccinyl-CoA dehydrogenase: D1823_10490.
(8) 2-Methylfumaryl-CoA <=> L-erythro-3-Methylmalyl-CoA. L-erythro-3-Methylmalyl-CoA <=> 2-Methylfumaryl-CoA + H2O (R05076, EC 4.2.1.148). Catalysed by 2-methylfumaryl-CoA hydratase: D1823_12155.
(9) L-erythro-3-Methylmalyl-CoA <=> Propanoyl-CoA + Glyoxylate. Propanoyl-CoA + Glyoxylate <=> L-erythro-3-Methylmalyl-CoA (R00934, EC 4.1.3.24). Catalysed by malyl-CoA/(S)-citramalyl-CoA lyase: D1823_18170, D1823_20490.
(10) Glyoxylate <=> L-Malyl-CoA. L-Malyl-CoA <=> Acetyl-CoA + Glyoxylate (R00473, EC 4.1.3.24). Catalysed by malyl-CoA/(S)-citramalyl-CoA lyase: D1823_18170, D1823_20490.
(11) L-Malyl-CoA <=> (S)-Malate. L-Malyl-CoA + H2O <=> (S)-Malate + CoA (R10612, EC 3.1.2.30). Catalysed by (3S)-malyl-CoA thioesterase: D1823_12170.
(12) From the product of step 9: Propanoyl-CoA <=> (S)-Methylmalonyl-CoA. ATP + Propanoyl-CoA + HCO3- <=> ADP + Orthophosphate + (S)-Methylmalonyl-CoA (R01859, EC 6.4.1.3). Catalysed by propionyl-CoA carboxylase alpha subunit: D1823_01375; propionyl-CoA carboxylase beta subunit: D1823_01350.
(13) (S)-Methylmalonyl-CoA <=> (R)-Methylmalonyl-CoA. (R)-Methylmalonyl-CoA <=> (S)-Methylmalonyl-CoA (R02765, EC 5.1.99.1). Catalysed by methylmalonyl-CoA/ethylmalonyl-CoA epimerase: mce.
(14) (R)-Methylmalonyl-CoA <=> Succinyl-CoA (R00833, EC 5.4.99.2). Catalysed by methylmalonyl-CoA mutase: D1823_01385.

Citrate cycle (TCA cycle, Krebs cycle) (module M00009, complete in this genome):
(1) Acetyl-CoA + Oxaloacetate <=> Citrate. Citrate + CoA <=> Acetyl-CoA + H2O + Oxaloacetate (R00351, EC 2.3.3.1). Catalysed by citrate synthase: gltA (D1823_04725).
(2) Citrate <=> Isocitrate. Citrate <=> cis-Aconitate + H2O (R01325, EC 4.2.1.3). Catalysed by aconitate hydratase: acnA (D1823_03190); aconitate hydratase 2 / 2-methylisocitrate dehydratase: D1823_13210. Then: Isocitrate <=> cis-Aconitate + H2O (R01900, EC 4.2.1.3). Catalysed by aconitate hydratase: acnA; aconitate hydratase 2 / 2-methylisocitrate dehydratase: D1823_13210. Alternatively: Citrate <=> Isocitrate (R01324, EC 4.2.1.3). Catalysed by aconitate hydratase: acnA; aconitate hydratase 2 / 2-methylisocitrate dehydratase: D1823_13210.
(3) Isocitrate <=> 2-Oxoglutarate. Isocitrate + NADP+ <=> Oxalosuccinate + NADPH + H+ (R01899, EC 1.1.1.42). Catalysed by isocitrate dehydrogenase: D1823_19620. Then: Oxalosuccinate <=> 2-Oxoglutarate + CO2 (R00268, EC 1.1.1.42). Catalysed by isocitrate dehydrogenase: D1823_19620. Alternatively: Isocitrate + NADP+ <=> 2-Oxoglutarate + CO2 + NADPH + H+ (R00267, EC 1.1.1.42). Catalysed by isocitrate dehydrogenase: D1823_19620.
(4) 2-Oxoglutarate + Enzyme N6-(lipoyl)lysine => [Dihydrolipoyllysine-residue succinyltransferase] S-succinyldihydrolipoyllysine. 2-Oxoglutarate + Thiamin diphosphate <=> 3-Carboxy-1-hydroxypropyl-ThPP + CO2 (R00621, EC 1.2.4.2). Catalysed by 2-oxoglutarate dehydrogenase E1 component: D1823_12220. Then: 3-Carboxy-1-hydroxypropyl-ThPP + Enzyme N6-(lipoyl)lysine <=> [Dihydrolipoyllysine-residue succinyltransferase] S-succinyldihydrolipoyllysine + Thiamin diphosphate (R03316, EC 1.2.4.2). Catalysed by 2-oxoglutarate dehydrogenase E1 component: D1823_12220. Alternatively: 2-Oxoglutarate + Enzyme N6-(lipoyl)lysine <=> [Dihydrolipoyllysine-residue succinyltransferase] S-succinyldihydrolipoyllysine + CO2 (R01700, EC 1.2.4.2). Catalysed by 2-oxoglutarate dehydrogenase E1 component: D1823_12220.
(5) [Dihydrolipoyllysine-residue succinyltransferase] S-succinyldihydrolipoyllysine => Succinyl-CoA + Enzyme N6-(dihydrolipoyl)lysine. Succinyl-CoA + Enzyme N6-(dihydrolipoyl)lysine <=> CoA + [Dihydrolipoyllysine-residue succinyltransferase] S-succinyldihydrolipoyllysine (R02570, EC 2.3.1.61). Catalysed by 2-oxoglutarate dehydrogenase E2 component (dihydrolipoamide succinyltransferase): D1823_12225.
(6) Enzyme N6-(dihydrolipoyl)lysine <=> Enzyme N6-(lipoyl)lysine. Enzyme N6-(dihydrolipoyl)lysine + NAD+ <=> Enzyme N6-(lipoyl)lysine + NADH + H+ (R07618, EC 1.8.1.4). Catalysed by dihydrolipoyl dehydrogenase: lpdA (D1823_03600), lpdA (D1823_12235), lpdA (D1823_20450).
(7) Succinyl-CoA <=> Succinate. ATP + Succinate + CoA <=> ADP + Orthophosphate + Succinyl-CoA (R00405, EC 6.2.1.5). Catalysed by succinyl-CoA synthetase alpha subunit: D1823_12205; succinyl-CoA synthetase beta subunit: D1823_12195.
(8) Succinate <=> Fumarate. Quinone + Succinate <=> Hydroquinone + Fumarate (R02164, EC 1.3.5.1). Catalysed by succinate dehydrogenase flavoprotein subunit: D1823_12135; succinate dehydrogenase iron-sulfur subunit: D1823_12120; succinate dehydrogenase cytochrome b subunit: sdhC (D1823_12145); succinate dehydrogenase membrane anchor subunit: sdhD (D1823_12140).
(9) Fumarate <=> (S)-Malate. (S)-Malate <=> Fumarate + H2O (R01082, EC 4.2.1.2). Catalysed by fumarate hydratase, class II: fumC (D1823_05840).
(10) (S)-Malate <=> Oxaloacetate. (S)-Malate + NAD+ <=> Oxaloacetate + NADH + H+ (R00342, EC 1.1.1.37). Catalysed by malate dehydrogenase: D1823_08245, mdh (D1823_12185).

Valine/isoleucine biosynthesis, pyruvate => valine / 2-oxobutanoate => isoleucine (module M00019, complete in this genome):
(1) Pyruvate <=> (S)-2-Acetolactate. (S)-2-Acetolactate + CO2 <=> 2 Pyruvate (R00226, EC 2.2.1.6). Catalysed by acetolactate synthase I/II/III large subunit: D1823_03690, D1823_08565, D1823_09025, D1823_17935, D1823_20605; acetolactate synthase I/III small subunit: D1823_03685.
(2) (S)-2-Acetolactate <=> 3-Hydroxy-3-methyl-2-oxobutanoic acid (R05071, EC 1.1.1.86). Catalysed by ketol-acid reductoisomerase: D1823_07505.
(3) 3-Hydroxy-3-methyl-2-oxobutanoic acid => (R)-2,3-Dihydroxy-3-methylbutanoate. (R)-2,3-Dihydroxy-3-methylbutanoate + NADP+ <=> 3-Hydroxy-3-methyl-2-oxobutanoic acid + NADPH + H+ (R04440, EC 1.1.1.86). Catalysed by ketol-acid reductoisomerase: D1823_07505.
- Alternative to steps 2-3: (S)-2-Acetolactate => (R)-2,3-Dihydroxy-3-methylbutanoate. (R)-2,3-Dihydroxy-3-methylbutanoate + NADP+ <=> (S)-2-Acetolactate + NADPH + H+ (R04439, EC 1.1.1.86). Catalysed by ketol-acid reductoisomerase: D1823_07505.
(4) (R)-2,3-Dihydroxy-3-methylbutanoate <=> 3-Methyl-2-oxobutanoic acid. (R)-2,3-Dihydroxy-3-methylbutanoate <=> 3-Methyl-2-oxobutanoic acid + H2O (R04441, EC 4.2.1.9). Catalysed by dihydroxy-acid dehydratase: D1823_14220.
(5) 3-Methyl-2-oxobutanoic acid <=> L-Valine. L-Valine + 2-Oxoglutarate <=> 3-Methyl-2-oxobutanoic acid + L-Glutamate (R01214, EC 2.6.1.42). Catalysed by branched-chain amino acid aminotransferase: D1823_11995, D1823_15220.
(6) New starting compound: 2-Oxobutanoate <=> (S)-2-Aceto-2-hydroxybutanoate. Pyruvate + 2-Oxobutanoate <=> (S)-2-Aceto-2-hydroxybutanoate + CO2 (R08648, EC 2.2.1.6). Catalysed by acetolactate synthase I/II/III large subunit: D1823_03690, D1823_08565, D1823_09025, D1823_17935, D1823_20605; acetolactate synthase I/III small subunit: D1823_03685.
(7) (S)-2-Aceto-2-hydroxybutanoate <=> (R)-3-Hydroxy-3-methyl-2-oxopentanoate (R05069, EC 1.1.1.86). Catalysed by ketol-acid reductoisomerase: D1823_07505.
(8) (R)-3-Hydroxy-3-methyl-2-oxopentanoate => (R)-2,3-Dihydroxy-3-methylpentanoate. (R)-2,3-Dihydroxy-3-methylpentanoate + NADP+ <=> (R)-3-Hydroxy-3-methyl-2-oxopentanoate + NADPH + H+ (R05068, EC 1.1.1.86). Catalysed by ketol-acid reductoisomerase: D1823_07505.
(9) (R)-2,3-Dihydroxy-3-methylpentanoate <=> (S)-3-Methyl-2-oxopentanoic acid. (R)-2,3-Dihydroxy-3-methylpentanoate <=> (S)-3-Methyl-2-oxopentanoic acid + H2O (R05070, EC 4.2.1.9). Catalysed by dihydroxy-acid dehydratase: D1823_14220.
(10) (S)-3-Methyl-2-oxopentanoic acid <=> L-Isoleucine. L-Isoleucine + 2-Oxoglutarate <=> (S)-3-Methyl-2-oxopentanoic acid + L-Glutamate (R02199, EC 2.6.1.42). Catalysed by branched-chain amino acid aminotransferase: D1823_11995, D1823_15220.

De novo purine biosynthesis, PRPP + glutamine => IMP (module M00048, complete in this genome):
(1) 5-Phospho-alpha-D-ribose 1-diphosphate + L-Glutamine <=> 5-Phosphoribosylamine. 5-Phosphoribosylamine + Diphosphate + L-Glutamate <=> L-Glutamine + 5-Phospho-alpha-D-ribose 1-diphosphate + H2O (R01072, EC 2.4.2.14). Catalysed by amidophosphoribosyltransferase: D1823_04265.
(2) 5-Phosphoribosylamine <=> 5'-Phosphoribosylglycinamide. ATP + 5-Phosphoribosylamine + Glycine <=> ADP + Orthophosphate + 5'-Phosphoribosylglycinamide (R04144, EC 6.3.4.13). Catalysed by phosphoribosylamine---glycine ligase: D1823_07715.
(3) 5'-Phosphoribosylglycinamide <=> 5'-Phosphoribosyl-N-formylglycinamide. 10-Formyltetrahydrofolate + 5'-Phosphoribosylglycinamide <=> Tetrahydrofolate + 5'-Phosphoribosyl-N-formylglycinamide (R04325, EC 2.1.2.2). Catalysed by phosphoribosylglycinamide formyltransferase 1: D1823_04685.
(4) 5'-Phosphoribosyl-N-formylglycinamide <=> 2-(Formamido)-N1-(5'-phosphoribosyl)acetamidine. ATP + 5'-Phosphoribosyl-N-formylglycinamide + L-Glutamine + H2O <=> ADP + Orthophosphate + 2-(Formamido)-N1-(5'-phosphoribosyl)acetamidine + L-Glutamate (R04463, EC 6.3.5.3). Catalysed by phosphoribosylformylglycinamidine synthase subunit PurS: purS (D1823_05910); phosphoribosylformylglycinamidine synthase subunit PurQ / glutaminase: purQ (D1823_05900); phosphoribosylformylglycinamidine synthase subunit PurL: purL (D1823_05995).
(5) 2-(Formamido)-N1-(5'-phosphoribosyl)acetamidine <=> Aminoimidazole ribotide. ATP + 2-(Formamido)-N1-(5'-phosphoribosyl)acetamidine <=> ADP + Orthophosphate + Aminoimidazole ribotide (R04208, EC 6.3.3.1). Catalysed by phosphoribosylformylglycinamidine cyclo-ligase: D1823_04680.
(6) Aminoimidazole ribotide <=> 5-Carboxyamino-1-(5-phospho-D-ribosyl)imidazole. ATP + Aminoimidazole ribotide + HCO3- <=> ADP + Orthophosphate + 5-Carboxyamino-1-(5-phospho-D-ribosyl)imidazole (R07404, EC 6.3.4.18). Catalysed by 5-(carboxyamino)imidazole ribonucleotide synthase: D1823_18425.
(7) 5-Carboxyamino-1-(5-phospho-D-ribosyl)imidazole <=> 1-(5-Phospho-D-ribosyl)-5-amino-4-imidazolecarboxylate (R07405, EC 5.4.99.18). Catalysed by 5-(carboxyamino)imidazole ribonucleotide mutase: purE (D1823_18435).
(8) 1-(5-Phospho-D-ribosyl)-5-amino-4-imidazolecarboxylate <=> 1-(5'-Phosphoribosyl)-5-amino-4-(N-succinocarboxamide)-imidazole. ATP + 1-(5-Phospho-D-ribosyl)-5-amino-4-imidazolecarboxylate + L-Aspartate <=> ADP + Orthophosphate + 1-(5'-Phosphoribosyl)-5-amino-4-(N-succinocarboxamide)-imidazole (R04591, EC 6.3.2.6). Catalysed by phosphoribosylaminoimidazole-succinocarboxamide synthase: D1823_05920.
(9) 1-(5'-Phosphoribosyl)-5-amino-4-(N-succinocarboxamide)-imidazole <=> 1-(5'-Phosphoribosyl)-5-amino-4-imidazolecarboxamide. 1-(5'-Phosphoribosyl)-5-amino-4-(N-succinocarboxamide)-imidazole <=> Fumarate + 1-(5'-Phosphoribosyl)-5-amino-4-imidazolecarboxamide (R04559, EC 4.3.2.2). Catalysed by adenylosuccinate lyase: D1823_03215.
(10) 1-(5'-Phosphoribosyl)-5-amino-4-imidazolecarboxamide <=> 1-(5'-Phosphoribosyl)-5-formamido-4-imidazolecarboxamide. 10-Formyltetrahydrofolate + 1-(5'-Phosphoribosyl)-5-amino-4-imidazolecarboxamide <=> Tetrahydrofolate + 1-(5'-Phosphoribosyl)-5-formamido-4-imidazolecarboxamide (R04560, EC 2.1.2.3). Catalysed by phosphoribosylaminoimidazolecarboxamide formyltransferase / IMP cyclohydrolase: purH (D1823_16340).
(11) 1-(5'-Phosphoribosyl)-5-formamido-4-imidazolecarboxamide <=> IMP. IMP + H2O <=> 1-(5'-Phosphoribosyl)-5-formamido-4-imidazolecarboxamide (R01127, EC 3.5.4.10). Catalysed by phosphoribosylaminoimidazolecarboxamide formyltransferase / IMP cyclohydrolase: purH.

Lysine biosynthesis, succinyl-DAP pathway, aspartate => lysine (module M00016, complete in this genome):
(1) L-Aspartate <=> 4-Phospho-L-aspartate. ATP + L-Aspartate <=> ADP + 4-Phospho-L-aspartate (R00480, EC 2.7.2.4). Catalysed by aspartate kinase: D1823_09480.
(2) 4-Phospho-L-aspartate <=> L-Aspartate 4-semialdehyde. L-Aspartate 4-semialdehyde + Orthophosphate + NADP+ <=> 4-Phospho-L-aspartate + NADPH + H+ (R02291, EC 1.2.1.11). Catalysed by aspartate-semialdehyde dehydrogenase: D1823_15150.
(3) L-Aspartate 4-semialdehyde <=> (2S,4S)-4-Hydroxy-2,3,4,5-tetrahydrodipicolinate. L-Aspartate 4-semialdehyde + Pyruvate <=> (2S,4S)-4-Hydroxy-2,3,4,5-tetrahydrodipicolinate + H2O (R10147, EC 4.3.3.7). Catalysed by 4-hydroxy-tetrahydrodipicolinate synthase: D1823_00555, D1823_17085, D1823_20140.
(4) (2S,4S)-4-Hydroxy-2,3,4,5-tetrahydrodipicolinate <=> 2,3,4,5-Tetrahydrodipicolinate. 2,3,4,5-Tetrahydrodipicolinate + NAD+ + H2O <=> (2S,4S)-4-Hydroxy-2,3,4,5-tetrahydrodipicolinate + NADH + H+ (R04198, EC 1.17.1.8). Catalysed by 4-hydroxy-tetrahydrodipicolinate reductase: D1823_16295. Alternatively: 2,3,4,5-Tetrahydrodipicolinate + NADP+ + H2O <=> (2S,4S)-4-Hydroxy-2,3,4,5-tetrahydrodipicolinate + NADPH + H+ (R04199, EC 1.17.1.8). Catalysed by 4-hydroxy-tetrahydrodipicolinate reductase: D1823_16295.
(5) 2,3,4,5-Tetrahydrodipicolinate <=> N-Succinyl-2-L-amino-6-oxoheptanedioate. Succinyl-CoA + 2,3,4,5-Tetrahydrodipicolinate + H2O <=> CoA + N-Succinyl-2-L-amino-6-oxoheptanedioate (R04365, EC 2.3.1.117). Catalysed by 2,3,4,5-tetrahydropyridine-2,6-dicarboxylate N-succinyltransferase: dapD (D1823_16595).
(6) N-Succinyl-2-L-amino-6-oxoheptanedioate <=> N-Succinyl-LL-2,6-diaminoheptanedioate. N-Succinyl-LL-2,6-diaminoheptanedioate + 2-Oxoglutarate <=> N-Succinyl-2-L-amino-6-oxoheptanedioate + L-Glutamate (R04475, EC 2.6.1.17). Catalysed by acetylornithine/N-succinyldiaminopimelate aminotransferase: D1823_09385.
(7) N-Succinyl-LL-2,6-diaminoheptanedioate <=> LL-2,6-Diaminoheptanedioate. N-Succinyl-LL-2,6-diaminoheptanedioate + H2O <=> Succinate + LL-2,6-Diaminoheptanedioate (R02734, EC 3.5.1.18). Catalysed by succinyl-diaminopimelate desuccinylase: D1823_16615.
(8) LL-2,6-Diaminoheptanedioate <=> meso-2,6-Diaminoheptanedioate (R02735, EC 5.1.1.7). Catalysed by diaminopimelate epimerase: D1823_15340.
(9) meso-2,6-Diaminoheptanedioate <=> L-Lysine. meso-2,6-Diaminoheptanedioate <=> L-Lysine + CO2 (R00451, EC 4.1.1.20). Catalysed by diaminopimelate decarboxylase: lysA (D1823_12280).

Cobalamin biosynthesis, cobyrinate a,c-diamide => cobalamin (module M00122, complete in this genome):
(1) Cob(II)yrinate a,c diamide <=> Adenosyl cobyrinate a,c diamide. 2 ATP + 2 Cob(II)yrinate a,c diamide + [Reduced NADPH---hemoprotein reductase] <=> 2 Triphosphate + 2 Adenosyl cobyrinate a,c diamide + [Oxidized NADPH---hemoprotein reductase] (R12184, EC 2.5.1.17). Catalysed by cob(I)alamin adenosyltransferase: D1823_10410; cob(I)alamin adenosyltransferase: cobO (D1823_15280).
(2) Adenosyl cobyrinate a,c diamide <=> Adenosyl cobyrinate hexaamide. Adenosyl cobyrinate a,c diamide + 4 L-Glutamine + 4 ATP + 4 H2O <=> Adenosyl cobyrinate hexaamide + 4 L-Glutamate + 4 Orthophosphate + 4 ADP (R05225, EC 6.3.5.10). Catalysed by adenosylcobyric acid synthase: D1823_08425.
(3) Adenosyl cobyrinate hexaamide <=> Adenosyl cobinamide. ATP + Adenosyl cobyrinate hexaamide + (R)-1-Aminopropan-2-ol <=> ADP + Orthophosphate + Adenosyl cobinamide (R07302, EC 6.3.1.10). Catalysed by cobalamin biosynthesis protein CobC: D1823_10675; adenosylcobinamide-phosphate synthase: D1823_10680.
(4) Adenosyl cobinamide <=> Adenosyl cobinamide phosphate. Adenosyl cobinamide + ATP <=> Adenosyl cobinamide phosphate + ADP (R05221, EC 2.7.1.156). Catalysed by adenosylcobinamide kinase / adenosylcobinamide-phosphate guanylyltransferase: D1823_11935. Alternatively: Adenosyl cobinamide + GTP <=> Adenosyl cobinamide phosphate + GDP (R06558, EC 2.7.1.156). Catalysed by adenosylcobinamide kinase / adenosylcobinamide-phosphate guanylyltransferase: D1823_11935.
- Alternative to steps 3-4: Adenosyl cobyrinate hexaamide <=> Adenosyl cobinamide phosphate. Adenosyl cobyrinate hexaamide + D-1-Aminopropan-2-ol O-phosphate + ATP <=> Adenosyl cobinamide phosphate + ADP + Orthophosphate (R06529, EC 6.3.1.10). Catalysed by cobalamin biosynthesis protein CobC: D1823_10675; adenosylcobinamide-phosphate synthase: D1823_10680.
(5) Adenosyl cobinamide phosphate <=> Adenosine-GDP-cobinamide. Adenosyl cobinamide phosphate + GTP <=> Adenosine-GDP-cobinamide + Diphosphate (R05222, EC 2.7.7.62). Catalysed by adenosylcobinamide kinase / adenosylcobinamide-phosphate guanylyltransferase: D1823_11935.
(6) New starting compound: Dimethylbenzimidazole <=> N1-(5-Phospho-alpha-D-ribosyl)-5,6-dimethylbenzimidazole. Nicotinate D-ribonucleotide + Dimethylbenzimidazole <=> Nicotinate + N1-(5-Phospho-alpha-D-ribosyl)-5,6-dimethylbenzimidazole + H+ (R04148, EC 2.4.2.21). Catalysed by nicotinate-nucleotide--dimethylbenzimidazole phosphoribosyltransferase: cobT (D1823_07255).
(7) N1-(5-Phospho-alpha-D-ribosyl)-5,6-dimethylbenzimidazole <=> alpha-Ribazole. N1-(5-Phospho-alpha-D-ribosyl)-5,6-dimethylbenzimidazole + H2O <=> alpha-Ribazole + Orthophosphate (R04594, EC 3.1.3.73). Catalysed by alpha-ribazole phosphatase: D1823_11940.
(8) Adenosine-GDP-cobinamide + alpha-Ribazole <=> Cobamide coenzyme. Cobamide coenzyme + GMP <=> Adenosine-GDP-cobinamide + alpha-Ribazole (R05223, EC 2.7.8.26). Catalysed by adenosylcobinamide-GDP ribazoletransferase: cobS (D1823_07260).

Pimeloyl-ACP biosynthesis, BioC-BioH pathway, malonyl-ACP => pimeloyl-ACP (module M00572, complete in this genome):
(1) Malonyl-[acyl-carrier protein] <=> Malonyl-[acp] methyl ester. S-Adenosyl-L-methionine + Malonyl-[acyl-carrier protein] <=> S-Adenosyl-L-homocysteine + Malonyl-[acp] methyl ester (R09543, EC 2.1.1.197). Catalysed by malonyl-CoA O-methyltransferase: D1823_19410.
(2) Malonyl-[acp] methyl ester <=> 3-Ketoglutaryl-[acp] methyl ester. Malonyl-[acp] methyl ester + Malonyl-[acyl-carrier protein] <=> 3-Ketoglutaryl-[acp] methyl ester + CO2 + Acyl-carrier protein (R10115, EC 2.3.1.179, 2.3.1.41). Catalysed by 3-oxoacyl-[acyl-carrier-protein] synthase I: D1823_10155; 3-oxoacyl-[acyl-carrier-protein] synthase II: fabF.
